Vitamin B6 metabolism in Caulobacter vibrioides NA1000
Subsystem of KBase model GCF_000022005.1, a genome-scale metabolic model of Caulobacter vibrioides NA1000. It holds 11 reactions and 7 genes.
The model file names no subsystems; reactions are grouped by the subsystem or pathway that their identifiers have in BiGG, VMH, KEGG or MetaCyc, so a group may be only a fragment of its pathway.

1. pyridoxine 5'-phosphate synthase, EC 2.6.99.2
   1-deoxy-D-xylulose5-phosphate + 3-Amino-2-oxopropyl phosphate -> 2 H2O + Phosphate + H+ + Pyridoxine phosphate  (cytosol)
   Genes: CCNA_01626

2. ATP:pyridoxine 5'-phosphotransferase, EC 2.7.1.-, 2.7.1.35
   ATP + Pyridoxol <-> ADP + H+ + Pyridoxine phosphate  (cytosol)
   Genes: CCNA_00256

3. Pyridoxine 5-phosphate:oxygen oxidoreductase (deaminating), EC 1.4.3.5
   O2 + Pyridoxine phosphate -> Pyridoxal phosphate + H2O2  (cytosol)
   Genes: CCNA_00966

4. ATP:pyridoxal 5'-phosphotransferase, EC 2.7.1.35
   ATP + Pyridoxal <-> ADP + Pyridoxal phosphate + H+  (cytosol)
   Genes: CCNA_00256

5. D-erythrose 4-phosphate:NAD+ oxidoreductase, EC 1.2.1.72
   H2O + NAD + D-Erythrose4-phosphate -> NADH + 2 H+ + 4-Phosphoerythronate  (cytosol)
   Genes: CCNA_03358

6. NAD-dependent threonine 4-phosphate dehydrogenase, EC 1.1.1.262
   NAD + 4-(Phosphonooxy)-threonine <-> NADH + H+ + 2-Amino-3-oxo-4-phosphonooxybutyrate  (cytosol)
   Genes: pdxA

7. O-Phospho-4-hydroxy-L-threonine phospho-lyase (adding water), EC 4.2.3.1
   H2O + 4-(Phosphonooxy)-threonine -> Phosphate + 4-Hydroxy-L-threonine  (cytosol)
   Genes: CCNA_03510

8. ATP:pyridoxal 5'-phosphotransferase, EC 2.7.1.35
   ATP + PM <-> ADP + H+ + Pyridoxamine phosphate  (cytosol)
   Genes: CCNA_00256

9. Pyridoxamine-5'-phosphate:oxygen oxidoreductase (deaminating), EC 1.4.3.5
   H2O + O2 + Pyridoxamine phosphate -> NH3 + Pyridoxal phosphate + H2O2  (cytosol)
   Genes: CCNA_00966

10. O-Phospho-4-hydroxy-L-threonine:2-oxoglutarate aminotransferase, EC 2.6.1.52
   2-Oxoglutarate + 4-(Phosphonooxy)-threonine <-> L-Glutamate + 2-Oxo-3-hydroxy-4-phosphobutanoate  (cytosol)
   Genes: CCNA_03323

11. Pyridoxal 5-phosphate synthase
   L-Glutamine + Glyceraldehyde3-phosphate + D-Ribulose5-phosphate -> 3 H2O + Phosphate + Pyridoxal phosphate + L-Glutamate + H+  (cytosol)

Genes: CCNA_01626, CCNA_03358, CCNA_00966, pdxA, CCNA_00256, CCNA_03510, CCNA_03323